One subsystem of GCF_964246075.1 (pascalaldo/bigg_models_data), a genome-scale metabolic model of an organism or community that the file does not name: 14 reactions and 18 genes.
The model file names no subsystems; reactions are grouped by the subsystem or pathway that their identifiers have in BiGG, VMH, KEGG or MetaCyc, so a group may be only a fragment of its pathway.

1. 4-hydroxy-L-threonine aldolase
   4-Hydroxy-L-threonine <-> Glycolaldehyde + Glycine  (cytosol)

2. Glycine hydroxymethyltransferase, reversible, EC 2.1.2.1
   L-Serine + 5,6,7,8-Tetrahydrofolate <-> Glycine + H2O + 5,10-Methylenetetrahydrofolate  (cytosol)
   Genes: CLOINNGCF_964246075_17870

3. Glycine C-acetyltransferase, EC 2.3.1.29, 2.3.1.37
   Acetyl-CoA + Glycine <-> L-2-Amino-3-oxobutanoate + Coenzyme A  (cytosol)

4. (S)-alpha-hydroxyglutarate dehydrogenase, EC 1.1.1.272, 1.1.1.399
   (S)-2-Hydroxyglutarate + Nicotinamide adenine dinucleotide <-> 2-Oxoglutarate + H+ + Nicotinamide adenine dinucleotide - reduced  (cytosol)
   Genes: CLOINNGCF_964246075_01575

5. D-serine dehydrogenase
   Nicotinamide adenine dinucleotide phosphate + D-Serine <-> 2-Aminomalonate semialdehyde + H+ + Nicotinamide adenine dinucleotide phosphate - reduced  (cytosol)
   Genes: CLOINNGCF_964246075_20250

6. L-serine dehydrogenase, EC 1.1.1.276
   Nicotinamide adenine dinucleotide phosphate + L-Serine <-> 2-Aminomalonate semialdehyde + H+ + Nicotinamide adenine dinucleotide phosphate - reduced  (cytosol)
   Genes: CLOINNGCF_964246075_20250

7. Glycerate kinase, EC 2.7.1.165, 2.7.1.31
   ATP + (R)-Glycerate -> D-Glycerate 2-phosphate + ADP + H+  (cytosol)
   Genes: CLOINNGCF_964246075_07770

8. Homoserine dehydrogenase  NADH   irreversible, EC 1.1.1.3
   L-Aspartate 4-semialdehyde + H+ + Nicotinamide adenine dinucleotide - reduced -> L-Homoserine + Nicotinamide adenine dinucleotide  (cytosol)
   Genes: CLOINNGCF_964246075_11215

9. Phosphoglycerate dehydrogenase, EC 1.1.1.95
   3-Phospho-D-glycerate + Nicotinamide adenine dinucleotide -> 3-Phosphohydroxypyruvate + H+ + Nicotinamide adenine dinucleotide - reduced  (cytosol)
   Genes: CLOINNGCF_964246075_01400 or CLOINNGCF_964246075_04330 or CLOINNGCF_964246075_12785 or CLOINNGCF_964246075_18070 or CLOINNGCF_964246075_20235 or (CLOINNGCF_964246075_00820 and CLOINNGCF_964246075_12785)

10. Phosphoserine transaminase, EC 2.6.1.52
   3-Phosphohydroxypyruvate + L-Glutamate -> 2-Oxoglutarate + O-Phospho-L-serine  (cytosol)
   Genes: CLOINNGCF_964246075_04335

11. Phosphoserine phosphatase (L-serine), EC 3.1.3.3
   H2O + O-Phospho-L-serine -> Phosphate + L-Serine  (cytosol)
   Genes: CLOINNGCF_964246075_08125 or CLOINNGCF_964246075_18500

12. L-serine deaminase, EC 4.3.1.15, 4.3.1.17, 4.3.1.19
   L-Serine -> Ammonium + Pyruvate  (cytosol)
   Genes: CLOINNGCF_964246075_06580 or CLOINNGCF_964246075_08655 or CLOINNGCF_964246075_19565

13. Sarcosine oxidase, EC 1.5.3.1
   H2O + O2 + Sarcosine -> Formaldehyde + Glycine + Hydrogen peroxide  (cytosol)

14. L-threonine dehydrogenase, EC 1.1.1.103
   Nicotinamide adenine dinucleotide + L-Threonine -> L-2-Amino-3-oxobutanoate + H+ + Nicotinamide adenine dinucleotide - reduced  (cytosol)
   Genes: CLOINNGCF_964246075_09470

Subsystem: Glycine and Serine Metabolism